Pathway: Fructose and mannose metabolism - Brucella suis bv. 2 PT09143
KEGG pathway bsup00051
Organism: Brucella suis bv. 2 PT09143 (Prokaryotes > Bacteria > Alphaproteobacteria > Brucella)
Genes are placed on KEGG's reference pathway by orthology. The organism may not use every step.
Class: Metabolism > Carbohydrate metabolism

GDP-Man biosynthesis, Fru-6P => GDP-Man (module M01000, complete in this genome):
1) D-Fructose 6-phosphate <=> D-Mannose 6-phosphate. D-Mannose 6-phosphate <=> D-Fructose 6-phosphate (R00772, EC 5.3.1.8). Catalysed by mannose-1-phosphate guanylyltransferase / mannose-6-phosphate isomerase: BSPT1_II0305.
2) D-Mannose 6-phosphate <=> D-Mannose 1-phosphate (R01818, EC 5.4.2.8). Catalysed by phosphomannomutase: BSPT1_II0306, manB (BSPT1_I1181).
3) D-Mannose 1-phosphate => GDP-mannose. GTP + D-Mannose 1-phosphate <=> Diphosphate + GDP-mannose (R00885, EC 2.7.7.13). Catalysed by mannose-1-phosphate guanylyltransferase: BSPT1_I1180; mannose-1-phosphate guanylyltransferase / mannose-6-phosphate isomerase: BSPT1_II0305.

GDP-L-Fuc biosynthesis, GDP-Man => GDP-L-Fuc (module M01016, complete in this genome):
1) GDP-mannose => GDP-4-dehydro-6-deoxy-D-mannose. GDP-mannose <=> GDP-4-dehydro-6-deoxy-D-mannose + H2O (R00888, EC 4.2.1.47). Catalysed by GDPmannose 4,6-dehydratase: BSPT1_I1195, gmd (BSPT1_II0373).
2) GDP-4-dehydro-6-deoxy-D-mannose => GDP-L-fucose. GDP-L-fucose + NADP+ <=> GDP-4-dehydro-6-deoxy-D-mannose + NADPH + H+ (R05692, EC 1.1.1.271). Catalysed by GDP-L-fucose synthase: BSPT1_II0372.

Further reactions:
D-Fructose => D-Fructose 6-phosphate. ATP + D-Fructose <=> ADP + D-Fructose 6-phosphate (R00760, EC 2.7.1.4). Catalysed by fructokinase: frk (BSPT1_I0114).
D-Fructose 1,6-bisphosphate => D-Fructose 6-phosphate. D-Fructose 1,6-bisphosphate + H2O <=> D-Fructose 6-phosphate + Orthophosphate (R00762, EC 3.1.3.11). Catalysed by fructose-1,6-bisphosphatase I: BSPT1_II0814; fructose-1,6-bisphosphatase II / sedoheptulose-1,7-bisphosphatase: glpX (BSPT1_I0431).
D-Fructose 1,6-bisphosphate <=> D-Glyceraldehyde 3-phosphate. D-Fructose 1,6-bisphosphate <=> Glycerone phosphate + D-Glyceraldehyde 3-phosphate (R01068, EC 4.1.2.13). Catalysed by fructose-bisphosphate aldolase, class II: fba (BSPT1_II0813).
D-Glyceraldehyde 3-phosphate <=> Glycerone phosphate (R01015, EC 5.3.1.1). Catalysed by triosephosphate isomerase (TIM): tpiA (BSPT1_I0571).
D-Fructose 1-phosphate <=> Glycerone phosphate + D-Glyceraldehyde (R02568, EC 4.1.2.13). Catalysed by fructose-bisphosphate aldolase, class II: fba.
D-Mannose => D-Mannose 6-phosphate. Protein N(pi)-phospho-L-histidine + D-Mannose <=> Protein histidine + D-Mannose 6-phosphate (R02630, EC 2.7.1.191). Catalysed by mannose PTS system EIIA component: BSPT1_I1909.
alpha-D-Glucose <=> D-Fructose (R00878, EC 5.3.1.5). Catalysed by xylose isomerase: BSPT1_I1172.
L-Fuculose 1-phosphate => (S)-Lactaldehyde + Glycerone phosphate. L-Fuculose 1-phosphate <=> Glycerone phosphate + (S)-Lactaldehyde (R02262, EC 4.1.2.17). Catalysed by L-fuculose-phosphate aldolase: BSPT1_II1067.
L-Fuconate => 2-Dehydro-3-deoxy-L-fuconate. L-Fuconate <=> 2-Dehydro-3-deoxy-L-fuconate + H2O (R03688, EC 4.2.1.68). Catalysed by L-fuconate dehydratase: BSPT1_I0241.
2-Dehydro-3-deoxy-L-fuconate => 2,4-Diketo-3-deoxy-L-fuconate. 2-Dehydro-3-deoxy-L-fuconate + NAD+ <=> 2,4-Diketo-3-deoxy-L-fuconate + NADH + H+ (R10690, EC 1.1.1.434). Catalysed by 2-dehydro-3-deoxy-L-fuconate 4-dehydrogenase: BSPT1_I0239.
D-Mannitol 1-phosphate <=> Mannitol. D-Mannitol 1-phosphate + H2O <=> Mannitol + Orthophosphate (R02167, EC 3.1.3.22). Catalysed by mannitol-1-/sugar-/sorbitol-6-phosphatase: BSPT1_I0858.

Modules complete in this genome:
GDP-L-Fuc biosynthesis, GDP-Man => GDP-L-Fuc (M01016)
GDP-Man biosynthesis, Fru-6P => GDP-Man (M01000)
